Pathway: Biosynthesis of cofactors - Rhipicephalus microplus (southern cattle tick)
KEGG pathway rmp01240
Organism: Rhipicephalus microplus (southern cattle tick) (Eukaryotes > Animals > other Arthropods > Chelicerates)
Projected from a reference pathway through KEGG orthologs, so not all of it need apply to this organism.
Class: Pathway map

NAD biosynthesis, tryptophan => quinolinate => NAD (module M00912, complete in this genome):
(1) L-Tryptophan => L-Formylkynurenine. L-Tryptophan + Oxygen <=> L-Formylkynurenine (R00678, EC 1.13.11.11). Catalysed by tryptophan 2,3-dioxygenase: v (119178792).
(2) L-Formylkynurenine => L-Kynurenine. L-Formylkynurenine + H2O <=> Formate + L-Kynurenine (R01959, EC 3.5.1.9). Catalysed by arylformamidase: KFase (119170008).
(3) L-Kynurenine => 3-Hydroxy-L-kynurenine. L-Kynurenine + Oxygen + NADPH + H+ <=> 3-Hydroxy-L-kynurenine + NADP+ + H2O (R01960, EC 1.14.13.9). Catalysed by kynurenine 3-monooxygenase: cn (119164031).
(4) 3-Hydroxy-L-kynurenine => 3-Hydroxyanthranilate. 3-Hydroxy-L-kynurenine + H2O <=> 3-Hydroxyanthranilate + L-Alanine (R02668, EC 3.7.1.3). Catalysed by kynureninase: 119173967, 119175027.
(5) 3-Hydroxyanthranilate => 2-Amino-3-carboxymuconate semialdehyde. 3-Hydroxyanthranilate + Oxygen <=> 2-Amino-3-carboxymuconate semialdehyde (R02665, EC 1.13.11.6). Catalysed by 3-hydroxyanthranilate 3,4-dioxygenase: 119173150.
(6) 2-Amino-3-carboxymuconate semialdehyde => Quinolinate. Quinolinate + H2O <=> 2-Amino-3-carboxymuconate semialdehyde (R04293). Non-enzymatic.
(7) Quinolinate => Nicotinate D-ribonucleotide. Nicotinate D-ribonucleotide + Diphosphate + CO2 <=> Quinolinate + 5-Phospho-alpha-D-ribose 1-diphosphate (R03348, EC 2.4.2.19). Catalysed by nicotinate-nucleotide pyrophosphorylase (carboxylating): 119172037.
(8) Nicotinate D-ribonucleotide => Deamino-NAD+. ATP + Nicotinate D-ribonucleotide <=> Diphosphate + Deamino-NAD+ (R03005, EC 2.7.7.1, 2.7.7.18). Catalysed by nicotinamide mononucleotide adenylyltransferase: Nmnat (119163217).
(9) Deamino-NAD+ => NAD+. ATP + Deamino-NAD+ + L-Glutamine + H2O <=> AMP + Diphosphate + NAD+ + L-Glutamate (R00257, EC 6.3.5.1). Catalysed by NAD+ synthase (glutamine-hydrolysing): Nadsyn (119164410), 142794469.

Ubiquinone biosynthesis, eukaryotes, 4-hydroxybenzoate + polyprenyl-PP => ubiquinone (module M00128, complete in this genome):
(1) 4-Hydroxybenzoate + all-trans-Polyprenyl diphosphate => 4-Hydroxy-3-polyprenylbenzoate. all-trans-Polyprenyl diphosphate + 4-Hydroxybenzoate <=> 4-Hydroxy-3-polyprenylbenzoate + Diphosphate (R05000, EC 2.5.1.39). Catalysed by 4-hydroxybenzoate polyprenyltransferase: Coq2 (119170162).
(2) 4-Hydroxy-3-polyprenylbenzoate => 3,4-Dihydroxy-5-polyprenylbenzoate. 4-Hydroxy-3-polyprenylbenzoate + 2 Reduced [2Fe-2S] ferredoxin + Oxygen + 2 H+ <=> 3,4-Dihydroxy-5-polyprenylbenzoate + 2 Oxidized [2Fe-2S] ferredoxin + H2O (R08770, EC 1.14.15.45). Catalysed by 4-hydroxy-3-polyprenylbenzoate 5-hydroxylase / 2-methoxy-6-polyprenylphenol 4-hydroxylase: Coq6 (119167407).
(3) 3,4-Dihydroxy-5-polyprenylbenzoate => 3-Methoxy-4-hydroxy-5-polyprenylbenzoate. 3,4-Dihydroxy-5-polyprenylbenzoate + S-Adenosyl-L-methionine <=> 3-Methoxy-4-hydroxy-5-polyprenylbenzoate + S-Adenosyl-L-homocysteine (R08771, EC 2.1.1.114). Catalysed by polyprenyldihydroxybenzoate methyltransferase / 3-demethylubiquinol 3-O-methyltransferase: 119174958.
(4) 3-Methoxy-4-hydroxy-5-polyprenylbenzoate => 2-Polyprenyl-6-methoxyphenol. 3-Methoxy-4-hydroxy-5-polyprenylbenzoate <=> 2-Polyprenyl-6-methoxyphenol + CO2 (R08772, EC 4.1.1.130). Catalysed by 4-hydroxy-3-methoxy-5-polyprenylbenzoate decarboxylase: Coq4 (119161261).
(5) 2-Polyprenyl-6-methoxyphenol => 2-Methoxy-6-all-trans-polyprenyl-1,4-benzoquinol. 2-Polyprenyl-6-methoxyphenol + 2 Reduced [2Fe-2S] ferredoxin + Oxygen + 2 H+ <=> 2-Methoxy-6-all-trans-polyprenyl-1,4-benzoquinol + 2 Oxidized [2Fe-2S] ferredoxin + H2O (R13426, EC 1.14.15.46). Catalysed by 4-hydroxy-3-polyprenylbenzoate 5-hydroxylase / 2-methoxy-6-polyprenylphenol 4-hydroxylase: Coq6.
(6) 2-Methoxy-6-all-trans-polyprenyl-1,4-benzoquinol => 5-Methoxy-2-methyl-3-(all-trans-polyprenyl)benzene-1,4-diol. S-Adenosyl-L-methionine + 2-Methoxy-6-all-trans-polyprenyl-1,4-benzoquinol <=> S-Adenosyl-L-homocysteine + 5-Methoxy-2-methyl-3-(all-trans-polyprenyl)benzene-1,4-diol (R09737, EC 2.1.1.201). Catalysed by 2-methoxy-6-polyprenyl-1,4-benzoquinol methylase: Coq5 (119173166).
(7) 5-Methoxy-2-methyl-3-(all-trans-polyprenyl)benzene-1,4-diol => 2-Polyprenyl-3-methyl-6-methoxy-1,4-benzoquinone. Reaction R13456. No gene is listed for this step.
(8) 2-Polyprenyl-3-methyl-6-methoxy-1,4-benzoquinone => 2-Polyprenyl-3-methyl-5-hydroxy-6-methoxy-1,4-benzoquinone. 2-Polyprenyl-3-methyl-6-methoxy-1,4-benzoquinone + NADH + Oxygen <=> 2-Polyprenyl-3-methyl-5-hydroxy-6-methoxy-1,4-benzoquinone + NAD+ + H2O (R13408, EC 1.14.13.253). Catalysed by 3-demethoxyubiquinone 3-hydroxylase (NADH): Coq7 (119163023).
(9) 2-Polyprenyl-3-methyl-5-hydroxy-6-methoxy-1,4-benzoquinone => Ubiquinone. 2-Polyprenyl-3-methyl-5-hydroxy-6-methoxy-1,4-benzoquinone + S-Adenosyl-L-methionine <=> Ubiquinone + S-Adenosyl-L-homocysteine (R08781, EC 2.1.1.64). Catalysed by polyprenyldihydroxybenzoate methyltransferase / 3-demethylubiquinol 3-O-methyltransferase: 119174958.

Adenine ribonucleotide biosynthesis, IMP => ADP,ATP (module M00049, complete in this genome):
(1) IMP => N6-(1,2-Dicarboxyethyl)-AMP. GTP + IMP + L-Aspartate <=> GDP + Orthophosphate + N6-(1,2-Dicarboxyethyl)-AMP (R01135, EC 6.3.4.4). Catalysed by adenylosuccinate synthase: Adss (119165451).
(2) N6-(1,2-Dicarboxyethyl)-AMP => AMP. N6-(1,2-Dicarboxyethyl)-AMP <=> Fumarate + AMP (R01083, EC 4.3.2.2). Catalysed by adenylosuccinate lyase: Adsl (119179530).
(3) AMP => ADP. ATP + AMP <=> 2 ADP (R00127, EC 2.7.4.3). Catalysed by adenylate kinase: 119161223, 119161894, Ak1 (119162112), Ak2 (119179296), 119186087; adenylate kinase: Ak6 (119170030). Alternatively: Nucleoside triphosphate + AMP <=> NDP + ADP (R00333, EC 2.7.4.10). Catalysed by nucleoside-triphosphate--adenylate kinase: Ak3 (119170379).
(4) ADP => ATP. ATP + NDP <=> ADP + Nucleoside triphosphate (R00331, EC 2.7.4.6). Catalysed by nucleoside-diphosphate kinase: nmdyn-D6 (119163657), 119170207, 119170325, nmdyn-D7 (119177806), 119179593, awd (119180225), 119187341.

Pyrimidine ribonucleotide biosynthesis, UMP => UDP/UTP,CDP/CTP (module M00052, complete in this genome):
(1) UMP <=> UDP. ATP + UMP <=> ADP + UDP (R00158, EC 2.7.4.14). Catalysed by UMP-CMP kinase: Cmpk (119181294).
(2) UDP <=> UTP. ATP + UDP <=> ADP + UTP (R00156, EC 2.7.4.6). Catalysed by nucleoside-diphosphate kinase: nmdyn-D6, 119170207, 119170325, nmdyn-D7, 119179593, awd, 119187341.
(3) UTP => CTP. ATP + UTP + Ammonia <=> ADP + Orthophosphate + CTP (R00571, EC 6.3.4.2). Catalysed by CTP synthase: Ctps (119174670). Alternatively: ATP + UTP + L-Glutamine + H2O <=> ADP + Orthophosphate + CTP + L-Glutamate (R00573, EC 6.3.4.2). Catalysed by CTP synthase: Ctps.
(4) CTP <=> CDP. ATP + CDP <=> ADP + CTP (R00570, EC 2.7.4.6). Catalysed by nucleoside-diphosphate kinase: nmdyn-D6, 119170207, 119170325, nmdyn-D7, 119179593, awd, 119187341.

C1-unit interconversion, eukaryotes (module M00141, complete in this genome):
(1) Tetrahydrofolate => 5,10-Methylenetetrahydrofolate. 5,10-Methylenetetrahydrofolate + Glycine + H2O <=> Tetrahydrofolate + L-Serine (R00945, EC 2.1.2.1). Catalysed by glycine hydroxymethyltransferase: 119172034, Shmt (119180257).
(2) 5,10-Methylenetetrahydrofolate <=> 5,10-Methenyltetrahydrofolate. 5,10-Methylenetetrahydrofolate + NADP+ <=> 5,10-Methenyltetrahydrofolate + NADPH (R01220, EC 1.5.1.5). Catalysed by methylenetetrahydrofolate dehydrogenase (NADP+) / methenyltetrahydrofolate cyclohydrolase / formyltetrahydrofolate synthetase: pug (119164035). Alternatively: 5,10-Methylenetetrahydrofolate + NAD+ <=> 5,10-Methenyltetrahydrofolate + NADH (R01218, EC 1.5.1.15). Catalysed by methylenetetrahydrofolate dehydrogenase(NAD+) / 5,10-methenyltetrahydrofolate cyclohydrolase: Nmdmc (119187749).
(3) 5,10-Methenyltetrahydrofolate <=> 10-Formyltetrahydrofolate. 5,10-Methenyltetrahydrofolate + H2O <=> 10-Formyltetrahydrofolate + H+ (R01655, EC 3.5.4.9). Catalysed by methylenetetrahydrofolate dehydrogenase (NADP+) / methenyltetrahydrofolate cyclohydrolase / formyltetrahydrofolate synthetase: pug; methylenetetrahydrofolate dehydrogenase(NAD+) / 5,10-methenyltetrahydrofolate cyclohydrolase: Nmdmc.
(4) 10-Formyltetrahydrofolate => Tetrahydrofolate. Tetrahydrofolate + Formate + ATP <=> ADP + Orthophosphate + 10-Formyltetrahydrofolate (R00943, EC 6.3.4.3). Catalysed by methylenetetrahydrofolate dehydrogenase (NADP+) / methenyltetrahydrofolate cyclohydrolase / formyltetrahydrofolate synthetase: pug.

Coenzyme A biosynthesis, pantothenate => CoA (module M00120, complete in this genome):
(1) Pantothenate => D-4'-Phosphopantothenate. ATP + Pantothenate <=> ADP + D-4'-Phosphopantothenate (R03018, EC 2.7.1.33). Catalysed by type II pantothenate kinase: 119163587, fbl (119175963).
(2) D-4'-Phosphopantothenate => (R)-4'-Phosphopantothenoyl-L-cysteine. ATP + D-4'-Phosphopantothenate + L-Cysteine <=> AMP + Diphosphate + (R)-4'-Phosphopantothenoyl-L-cysteine (R04230, EC 6.3.2.51). Catalysed by phosphopantothenate---cysteine ligase (ATP): 119171884.
(3) (R)-4'-Phosphopantothenoyl-L-cysteine => Pantetheine 4'-phosphate. (R)-4'-Phosphopantothenoyl-L-cysteine <=> Pantetheine 4'-phosphate + CO2 (R03269, EC 4.1.1.36). Catalysed by phosphopantothenoylcysteine decarboxylase: Ppcdc (119180991).
(4) Pantetheine 4'-phosphate => Dephospho-CoA. ATP + Pantetheine 4'-phosphate <=> Diphosphate + Dephospho-CoA (R03035, EC 2.7.7.3). Catalysed by phosphopantetheine adenylyltransferase / dephospho-CoA kinase: Ppat-Dpck (119188182).
(5) Dephospho-CoA => CoA. ATP + Dephospho-CoA <=> ADP + CoA (R00130, EC 2.7.1.24). Catalysed by phosphopantetheine adenylyltransferase / dephospho-CoA kinase: Ppat-Dpck.

Molybdenum cofactor biosynthesis, GTP => molybdenum cofactor (module M00880, complete in this genome):
(1) GTP => (8S)-3',8-Cyclo-7,8-dihydroguanosine 5'-triphosphate. GTP + S-Adenosyl-L-methionine + Reduced acceptor <=> (8S)-3',8-Cyclo-7,8-dihydroguanosine 5'-triphosphate + 5'-Deoxyadenosine + L-Methionine + Acceptor (R09394, EC 4.1.99.22). Catalysed by GTP 3',8-cyclase / cyclic pyranopterin monophosphate synthase: Mocs1 (119174390).
(2) (8S)-3',8-Cyclo-7,8-dihydroguanosine 5'-triphosphate => Precursor Z. (8S)-3',8-Cyclo-7,8-dihydroguanosine 5'-triphosphate + H2O <=> Precursor Z + Diphosphate (R11372, EC 4.6.1.17). Catalysed by GTP 3',8-cyclase / cyclic pyranopterin monophosphate synthase: Mocs1.
(3) Precursor Z => Molybdopterin. Precursor Z + 2 Thiocarboxy-[sulfur-carrier protein] <=> Molybdopterin + 2 Sulfur-carrier protein (R09395, EC 2.8.1.12). Catalysed by molybdopterin synthase catalytic subunit: 119164304, Mocs2B (119176995).
(4) Molybdopterin => Adenylated molybdopterin. ATP + Molybdopterin <=> Diphosphate + Adenylated molybdopterin (R09726, EC 2.7.7.75). Catalysed by gephyrin: cin (119166912).
(5) Adenylated molybdopterin => Molybdoenzyme molybdenum cofactor. Adenylated molybdopterin + Molybdate <=> Molybdoenzyme molybdenum cofactor + AMP + H2O (R09735, EC 2.10.1.1). Catalysed by gephyrin: cin.

Lipoic acid biosynthesis, animals and bacteria, octanoyl-ACP => dihydrolipoyl-H => dihydrolipoyl-E2 (module M00883, complete in this genome):
(1) Octanoyl-[acp] => [Glycine cleavage system H]-N6-octanoyl-L-lysine. Octanoyl-[acp] + Glycine cleavage system H <=> [Glycine cleavage system H]-N6-octanoyl-L-lysine + Acyl-carrier protein (R12428, EC 2.3.1.181). Catalysed by lipoyl(octanoyl) transferase 2: Lipt2 (119186184).
(2) [Glycine cleavage system H]-N6-octanoyl-L-lysine => Dihydrolipoylprotein. [Glycine cleavage system H]-N6-octanoyl-L-lysine + [Fe-S] cluster scaffold protein carrying a [4Fe-4S]2+ cluster + 2 S-Adenosyl-L-methionine + 2 Reduced [2Fe-2S] ferredoxin + 8 H+ <=> Dihydrolipoylprotein + [Fe-S] cluster scaffold protein + 2 Hydrogen sulfide + 4 Fe2+ + 2 L-Methionine + 2 5'-Deoxyadenosine + 2 Oxidized [2Fe-2S] ferredoxin (R12424, EC 2.8.1.8). Catalysed by lipoyl synthase: Las (119177819).
(3) Dihydrolipoylprotein => Enzyme N6-(dihydrolipoyl)lysine. Dihydrolipoylprotein + Lipoyl-carrier protein E2 <=> Glycine cleavage system H + Enzyme N6-(dihydrolipoyl)lysine (R12432, EC 2.3.1.204). Catalysed by lipoyltransferase 1: Lipt1 (119167086).

Glutathione biosynthesis, glutamate => glutathione (module M00118, complete in this genome):
(1) L-Glutamate => gamma-L-Glutamyl-L-cysteine. ATP + L-Glutamate + L-Cysteine <=> ADP + Orthophosphate + gamma-L-Glutamyl-L-cysteine (R00894, EC 6.3.2.2). Catalysed by glutamate---cysteine ligase catalytic subunit: 119174031, Gclc (119174339); glutamate---cysteine ligase regulatory subunit: Gclm (119161853).
(2) gamma-L-Glutamyl-L-cysteine => Glutathione. ATP + gamma-L-Glutamyl-L-cysteine + Glycine <=> ADP + Orthophosphate + Glutathione (R00497, EC 6.3.2.3). Catalysed by glutathione synthase: 119178623.

De novo pyrimidine biosynthesis, glutamine (+ PRPP) => UMP (module M00051, partly present):
(1) L-Glutamine => Carbamoyl phosphate. 2 ATP + L-Glutamine + HCO3- + H2O <=> 2 ADP + Orthophosphate + L-Glutamate + Carbamoyl phosphate (R00575, EC 6.3.5.5). Catalysed by carbamoyl-phosphate synthase / aspartate carbamoyltransferase / dihydroorotase: r (142771964).
(2) Carbamoyl phosphate => N-Carbamoyl-L-aspartate. Carbamoyl phosphate + L-Aspartate <=> Orthophosphate + N-Carbamoyl-L-aspartate (R01397, EC 2.1.3.2). Catalysed by carbamoyl-phosphate synthase / aspartate carbamoyltransferase / dihydroorotase: r.
(3) N-Carbamoyl-L-aspartate => (S)-Dihydroorotate. (S)-Dihydroorotate + H2O <=> N-Carbamoyl-L-aspartate (R01993, EC 3.5.2.3). Catalysed by carbamoyl-phosphate synthase / aspartate carbamoyltransferase / dihydroorotase: r.
(4) (S)-Dihydroorotate => Orotate. (S)-Dihydroorotate + Quinone <=> Orotate + Hydroquinone (R01868, EC 1.3.5.2). Catalysed by dihydroorotate dehydrogenase: Dhod (119171874).
(5) Orotate + 5-Phospho-alpha-D-ribose 1-diphosphate => Orotidine 5'-phosphate. Orotidine 5'-phosphate + Diphosphate <=> Orotate + 5-Phospho-alpha-D-ribose 1-diphosphate (R01870, EC 2.4.2.10). Catalysed by uridine monophosphate synthetase: 119180763.
(6) Orotidine 5'-phosphate => UMP. Orotidine 5'-phosphate <=> UMP + CO2 (R00965, EC 4.1.1.23). Catalysed by uridine monophosphate synthetase: 119180763.

Ascorbate biosynthesis, animals, glucose-1P => ascorbate (module M00129, partly present):
(1) D-Glucose 1-phosphate => UDP-glucose. UTP + D-Glucose 1-phosphate <=> Diphosphate + UDP-glucose (R00289, EC 2.7.7.9). Catalysed by UTP--glucose-1-phosphate uridylyltransferase: UGP (119167518).
(2) UDP-glucose => UDP-glucuronate. UDP-glucose + H2O + 2 NAD+ <=> UDP-glucuronate + 2 NADH + 2 H+ (R00286, EC 1.1.1.22). Catalysed by UDPglucose 6-dehydrogenase: sgl (119161424).
(3) UDP-glucuronate => beta-D-Glucuronoside. Reaction R01383. No gene is listed for this step.
(4) beta-D-Glucuronoside => D-Glucuronate. H2O + beta-D-Glucuronoside <=> D-Glucuronate + Alcohol (R01478, EC 3.2.1.31). Catalysed by beta-glucuronidase: 119159459.
(5) D-Glucuronate => L-Gulonate. Reaction R01481. No gene is listed for this step.
(6) L-Gulonate => L-Gulono-1,4-lactone. L-Gulono-1,4-lactone + H2O <=> L-Gulonate (R02933, EC 3.1.1.17). Catalysed by gluconolactonase: 119163167, 119163170, 119163171, 119163473, 119164860, 119165563.
(7) L-Gulono-1,4-lactone => Ascorbate. L-Gulono-1,4-lactone + Oxygen <=> L-xylo-Hexulonolactone + Hydrogen peroxide (R03184, EC 1.1.3.8). Catalysed by L-gulonolactone oxidase: 119181904. Then: Ascorbate <=> L-xylo-Hexulonolactone (R00647). Non-enzymatic. Alternatively: L-Gulono-1,4-lactone + Oxygen <=> Ascorbate + Hydrogen peroxide (R10053, EC 1.1.3.8). Catalysed by L-gulonolactone oxidase: 119181904.

NAD biosynthesis, aspartate => quinolinate => NAD (module M00115, partly present):
(1) L-Aspartate => Iminoaspartate. L-Aspartate + NAD+ <=> Iminoaspartate + NADH + H+ (R07410, EC 1.4.1.21). Catalysed by aspartate dehydrogenase: 119164015. Alternatively: L-Aspartate + NADP+ <=> Iminoaspartate + NADPH + H+ (R07407, EC 1.4.1.21). Catalysed by aspartate dehydrogenase: 119164015.
(2) Iminoaspartate => Quinolinate. Reaction R04292. No gene is listed for this step.
(3) Quinolinate => Nicotinate D-ribonucleotide. Reaction R03348 (119172037), as in step 7 of module M00912.
(4) Nicotinate D-ribonucleotide => Deamino-NAD+. Reaction R03005 (Nmnat), as in step 8 of module M00912.
(5) Deamino-NAD+ => NAD+. Reaction R00257 (Nadsyn, 142794469), as in step 9 of module M00912.

Lipoic acid biosynthesis, plants and bacteria, octanoyl-ACP => dihydrolipoyl-E2/H (module M00881, partly present):
(1) Octanoyl-[acp] => [Lipoyl-carrier protein E2]-N6-octanoyl-L-lysine. Octanoyl-[acp] + Lipoyl-carrier protein E2 <=> [Lipoyl-carrier protein E2]-N6-octanoyl-L-lysine + Acyl-carrier protein (R12427, EC 2.3.1.181). Catalysed by lipoyltransferase 1: Lipt1.
(2) [Lipoyl-carrier protein E2]-N6-octanoyl-L-lysine => Enzyme N6-(dihydrolipoyl)lysine. [Lipoyl-carrier protein E2]-N6-octanoyl-L-lysine + [Fe-S] cluster scaffold protein carrying a [4Fe-4S]2+ cluster + 2 S-Adenosyl-L-methionine + 2 Reduced [2Fe-2S] ferredoxin + 8 H+ <=> Enzyme N6-(dihydrolipoyl)lysine + [Fe-S] cluster scaffold protein + 2 Hydrogen sulfide + 4 Fe2+ + 2 L-Methionine + 2 5'-Deoxyadenosine + 2 Oxidized [2Fe-2S] ferredoxin (R12423, EC 2.8.1.8). Catalysed by lipoyl synthase: Las.
(3) From the substrate of step 1: Octanoyl-[acp] => [Glycine cleavage system H]-N6-octanoyl-L-lysine. Reaction R12428 (Lipt2), as in step 1 of module M00883.
(4) [Glycine cleavage system H]-N6-octanoyl-L-lysine => Dihydrolipoylprotein. Reaction R12424 (Las), as in step 2 of module M00883.

Further reactions:
* L-Glutamate => L-Glutamyl-tRNA(Glu). tRNA(Glu) + L-Glutamate + ATP <=> L-Glutamyl-tRNA(Glu) + Diphosphate + AMP (R05578, EC 6.1.1.17). Catalysed by glutamyl-tRNA synthetase: GluRS-m (119159697); bifunctional glutamyl/prolyl-tRNA synthetase: 119169833.
* Protoporphyrinogen IX => Protoporphyrin. Protoporphyrinogen IX + 3 Oxygen <=> Protoporphyrin + 3 Hydrogen peroxide (R03222, EC 1.3.3.4). Catalysed by protoporphyrinogen/coproporphyrinogen III oxidase: Ppox (119171998).
* Malonyl-[acp] methyl ester => 3-Ketoglutaryl-[acp] methyl ester. Malonyl-[acp] methyl ester + Malonyl-[acyl-carrier protein] <=> 3-Ketoglutaryl-[acp] methyl ester + CO2 + Acyl-carrier protein (R10115, EC 2.3.1.179). Catalysed by 3-oxoacyl-[acyl-carrier-protein] synthase II: 119174917.
* Glutaryl-[acp] methyl ester => 3-Ketopimeloyl-[acp] methyl ester. Glutaryl-[acp] methyl ester + Malonyl-[acyl-carrier protein] <=> 3-Ketopimeloyl-[acp] methyl ester + CO2 + Acyl-carrier protein (R10119, EC 2.3.1.179). Catalysed by 3-oxoacyl-[acyl-carrier-protein] synthase II: 119174917.
* Riboflavin => FMN. ATP + Riboflavin <=> ADP + FMN (R00549, EC 2.7.1.26). Catalysed by riboflavin kinase: 119172055.
* 5-Methoxy-2-methyl-3-(all-trans-polyprenyl)benzene-1,4-diol => 3-Demethylubiquinol. 5-Methoxy-2-methyl-3-(all-trans-polyprenyl)benzene-1,4-diol + Reduced acceptor + Oxygen <=> 3-Demethylubiquinol + Acceptor + H2O (R12067, EC 1.14.99.60). Catalysed by 3-demethoxyubiquinol 3-hydroxylase: Coq7.
* Cob(II)yrinate a,c diamide => Adenosyl cobyrinate a,c diamide. 2 ATP + 2 Cob(II)yrinate a,c diamide + [Reduced NADPH---hemoprotein reductase] <=> 2 Triphosphate + 2 Adenosyl cobyrinate a,c diamide + [Oxidized NADPH---hemoprotein reductase] (R12184, EC 2.5.1.17). Catalysed by cob(I)alamin adenosyltransferase: 119170022.
* Coproporphyrinogen III => Coproporphyrin III. Coproporphyrinogen III + 3 Oxygen <=> Coproporphyrin III + 3 Hydrogen peroxide (R04178, EC 1.3.3.15). Catalysed by protoporphyrinogen/coproporphyrinogen III oxidase: Ppox.
* D-Mannose 6-phosphate <=> D-Mannose 1-phosphate (R01818, EC 5.4.2.8). Catalysed by phosphomannomutase: Pmm2 (119159372).
* D-Mannose 1-phosphate => GDP-mannose. GTP + D-Mannose 1-phosphate <=> Diphosphate + GDP-mannose (R00885, EC 2.7.7.13). Catalysed by mannose-1-phosphate guanylyltransferase: Gmppb (119163265), 119176136, 119179888.
* Dihydropteroate => Dihydrofolate. ATP + Dihydropteroate + L-Glutamate <=> ADP + Orthophosphate + Dihydrofolate (R02237, EC 6.3.2.17). Catalysed by folylpolyglutamate synthase: 119161502.
* Dihydrofolate <=> Tetrahydrofolate. Tetrahydrofolate + NAD+ <=> Dihydrofolate + NADH + H+ (R00936, EC 1.5.1.3). Catalysed by dihydrofolate reductase: 119179451.
* Dihydrofolate <=> Tetrahydrofolate. Tetrahydrofolate + NADP+ <=> Dihydrofolate + NADPH + H+ (R00939, EC 1.5.1.3). Catalysed by dihydrofolate reductase: 119179451.
* 2-Oxo-3-hydroxy-4-phosphobutanoate <=> O-Phospho-4-hydroxy-L-threonine. O-Phospho-4-hydroxy-L-threonine + 2-Oxoglutarate <=> 2-Oxo-3-hydroxy-4-phosphobutanoate + L-Glutamate (R05085, EC 2.6.1.52). Catalysed by phosphoserine aminotransferase: 119172239.
* Pyridoxine phosphate => Pyridoxal phosphate. Pyridoxine phosphate + Oxygen <=> Hydrogen peroxide + Pyridoxal phosphate (R00278, EC 1.4.3.5). Catalysed by pyridoxamine 5'-phosphate oxidase: 119188218.
* Thiamin monophosphate => Thiamine. Thiamin monophosphate + H2O <=> Thiamine + Orthophosphate (R02135, EC 3.1.3.1). Catalysed by alkaline phosphatase: 119160911, 119166750, 119178732, 119178734, 119184687, 119185337.
* Thiamine => Thiamin diphosphate. ATP + Thiamine <=> AMP + Thiamin diphosphate (R00619, EC 2.7.6.2). Catalysed by thiamine pyrophosphokinase: 119172297.
* L-Valine <=> 3-Methyl-2-oxobutanoic acid. L-Valine + 2-Oxoglutarate <=> 3-Methyl-2-oxobutanoic acid + L-Glutamate (R01214, EC 2.6.1.42). Catalysed by branched-chain amino acid aminotransferase: Bcat (119170567).
* 3-Aminopropanal => beta-Alanine. 3-Aminopropanal + NAD+ + H2O <=> beta-Alanine + NADH + H+ (R00904, EC 1.2.1.3). Catalysed by aldehyde dehydrogenase (NAD+): 119159477, 119163921, 119163944, 119169147, 119187157, 119187513.
* 7,8-Dihydroneopterin 3'-triphosphate => 7,8-Dihydroneopterin. 7,8-Dihydroneopterin 3'-triphosphate + 3 H2O <=> 7,8-Dihydroneopterin + 3 Orthophosphate (R04620, EC 3.1.3.1). Catalysed by alkaline phosphatase: 119160911, 119166750, 119178732, 119178734, 119184687, 119185337.
* Phylloquinol => Vitamin K1 epoxide. Gla protein + Vitamin K1 epoxide + H2O <=> Gla protein precursor + Phylloquinol + CO2 + Oxygen (R05144, EC 4.1.1.90). Catalysed by vitamin K-dependent gamma-carboxylase: GC (119162117).
* Vitamin K1 epoxide => Phylloquinone. Phylloquinone + Oxidized dithiothreitol + H2O <=> Vitamin K1 epoxide + Dithiothreitol (R03511, EC 1.17.4.4). Catalysed by vitamin-K-epoxide reductase (warfarin-sensitive): Vkor (119175932).
* Heme => Heme O. Heme + H2O + trans,trans-Farnesyl diphosphate <=> Heme O + Diphosphate (R07411, EC 2.5.1.141). Catalysed by heme o synthase: Cox10 (119179443).
* Heme O => Heme A. Heme O + H2O + 2 Acceptor <=> Heme A + 2 Reduced acceptor (R07412, EC 1.17.99.9). Catalysed by heme a synthase: 119175953.
* GTP => 7,8-Dihydroneopterin 3'-triphosphate. GTP + H2O <=> 7,8-Dihydroneopterin 3'-triphosphate + Formate (R00424, EC 3.5.4.16). Catalysed by GTP cyclohydrolase IA: Pu (119164032).
* 7,8-Dihydroneopterin 3'-triphosphate => 6-Pyruvoyltetrahydropterin. 7,8-Dihydroneopterin 3'-triphosphate <=> 6-Pyruvoyltetrahydropterin + Triphosphate (R04286, EC 4.2.3.12). Catalysed by 6-pyruvoyltetrahydropterin/6-carboxytetrahydropterin synthase: 119159475, pr (119186008).
* 6-Pyruvoyltetrahydropterin => Tetrahydrobiopterin. Tetrahydrobiopterin + 2 NADP+ <=> 6-Pyruvoyltetrahydropterin + 2 NADPH + 2 H+ (R08208, EC 1.1.1.153). Catalysed by sepiapterin reductase: 119159606.
* Menaquinol => 2,3-Epoxymenaquinone. 2,3-Epoxymenaquinone + Gla protein + H2O <=> Menaquinol + Gla protein precursor + CO2 + Oxygen (R09991, EC 4.1.1.90). Catalysed by vitamin K-dependent gamma-carboxylase: GC.
* 2,3-Epoxymenaquinone => Menaquinone. 2,3-Epoxymenaquinone + Dithiothreitol <=> Menaquinone + Oxidized dithiothreitol + H2O (R09992, EC 1.17.4.4). Catalysed by vitamin-K-epoxide reductase (warfarin-sensitive): Vkor.
* NAD+ => NADP+. ATP + NAD+ <=> ADP + NADP+ (R00104, EC 2.7.1.23). Catalysed by NAD+ kinase: 119175965, Nadk2 (119180787).
* Dihydrofolate <=> Folate. Dihydrofolate + NAD+ <=> Folate + NADH + H+ (R02235, EC 1.5.1.3). Catalysed by dihydrofolate reductase: 119179451.
* Folate => Tetrahydrofolate. Tetrahydrofolate + 2 NAD+ <=> Folate + 2 NADH + 2 H+ (R00937, EC 1.5.1.3). Catalysed by dihydrofolate reductase: 119179451.
* Tetrahydrofolate <=> THF-L-glutamate. ATP + Tetrahydrofolate + L-Glutamate <=> ADP + Orthophosphate + THF-L-glutamate (R00942, EC 6.3.2.17). Catalysed by folylpolyglutamate synthase: 119161502.
* Folate => Tetrahydrofolate. Tetrahydrofolate + 2 NADP+ <=> Folate + 2 NADPH + 2 H+ (R00940, EC 1.5.1.3). Catalysed by dihydrofolate reductase: 119179451.
* Dihydrofolate <=> Folate. Dihydrofolate + NADP+ <=> Folate + NADPH + H+ (R02236, EC 1.5.1.3). Catalysed by dihydrofolate reductase: 119179451.
* Enzyme N6-(dihydrolipoyl)lysine <=> Enzyme N6-(lipoyl)lysine. Enzyme N6-(dihydrolipoyl)lysine + NAD+ <=> Enzyme N6-(lipoyl)lysine + NADH + H+ (R07618, EC 1.8.1.4). Catalysed by dihydrolipoyl dehydrogenase: 119173917.
* beta-Carotene => Retinal. beta-Carotene + Oxygen <=> 2 Retinal (R00032, EC 1.13.11.63). Catalysed by beta-carotene 15,15'-dioxygenase: 119161033, 119178121.
* Pyridoxal <=> Pyridoxal phosphate. Pyridoxal phosphate + H2O <=> Pyridoxal + Orthophosphate (R00173, EC 3.1.3.74). Catalysed by pyridoxal phosphate phosphatase PHOSPHO2: 119159588.
* Pyridoxal <=> Pyridoxal phosphate. ATP + Pyridoxal <=> ADP + Pyridoxal phosphate (R00174, EC 2.7.1.35). Catalysed by pyridoxine kinase: 119174862, 119177278.
* L-Methionine => S-Adenosyl-L-methionine. Orthophosphate + Diphosphate + S-Adenosyl-L-methionine <=> ATP + L-Methionine + H2O (R00177, EC 2.5.1.6). Catalysed by S-adenosylmethionine synthetase: 119170062, 119187445, 119187449.
* Nicotinate => Nicotinate D-ribonucleotide. Nicotinate D-ribonucleotide + Diphosphate + ADP + Orthophosphate <=> Nicotinate + 5-Phospho-alpha-D-ribose 1-diphosphate + ATP + H2O + H+ (R01724, EC 6.3.4.21). Catalysed by nicotinate phosphoribosyltransferase: Naprt (119170318).
* Cob(I)alamin => Cobamide coenzyme. ATP + Cob(I)alamin <=> Triphosphate + Cobamide coenzyme (R01492, EC 2.5.1.17). Catalysed by cob(I)alamin adenosyltransferase: 119170022.
* Pyridoxine <=> Pyridoxine phosphate. ATP + Pyridoxine <=> ADP + Pyridoxine phosphate (R01909, EC 2.7.1.35). Catalysed by pyridoxine kinase: 119174862, 119177278.
* Pyridoxine <=> Pyridoxine phosphate. Pyridoxine + Orthophosphate <=> Pyridoxine phosphate + H2O (R01911, EC 3.1.3.74). Catalysed by pyridoxal phosphate phosphatase PHOSPHO2: 119159588.
* Retinol <=> Retinal. Retinol + NAD+ <=> Retinal + NADH + H+ (R02124, EC 1.1.1.105). Catalysed by 17beta-estradiol 17-dehydrogenase / all-trans-retinol dehydrogenase (NAD+) / 3alpha(17beta)-hydroxysteroid dehydrogenase (NAD+): 119179486; all-trans-retinol dehydrogenase (NAD+): 119170494, 119170559.
* 3-(4-Hydroxyphenyl)pyruvate => Homogentisate. 3-(4-Hydroxyphenyl)pyruvate + Oxygen <=> Homogentisate + CO2 (R02521, EC 1.13.11.27). Catalysed by 4-hydroxyphenylpyruvate dioxygenase: Hpd (119179585).
* L-Cysteine => [Enzyme]-S-sulfanylcysteine. [Enzyme]-cysteine + L-Cysteine <=> [Enzyme]-S-sulfanylcysteine + L-Alanine (R07460, EC 2.8.1.7). Catalysed by cysteine desulfurase: 119180647.
* Retinol <=> Retinal. Retinol + NADP+ <=> Retinal + NADPH + H+ (R08379, EC 1.1.1.300). Catalysed by retinol dehydrogenase 12: 119164113, 119164145, 119166989, 119167060, 119183134, 119183136, 119184872, 119184919.
* 7,8-Dihydrobiopterin => Tetrahydrobiopterin. Tetrahydrobiopterin + NADP+ <=> 7,8-Dihydrobiopterin + NADPH + H+ (R11765, EC 1.5.1.3). Catalysed by dihydrofolate reductase: 119179451.
* THF-polyglutamate <=> THF-polyglutamate. ATP + THF-polyglutamate(n) + L-Glutamate <=> ADP + Orthophosphate + THF-polyglutamate(n+1) (R04241, EC 6.3.2.17). Catalysed by folylpolyglutamate synthase: 119161502.
* THF-polyglutamate => Tetrahydrofolate. THF-polyglutamate + (n-1) H2O <=> Tetrahydrofolate + (n-1) L-Glutamate (R04242, EC 3.4.19.9). Catalysed by gamma-glutamyl hydrolase: 119179291, 119179292.

Modules complete in this genome:
* Ubiquinone biosynthesis, eukaryotes, 4-hydroxybenzoate + polyprenyl-PP => ubiquinone (M00128)
* Adenine ribonucleotide biosynthesis, IMP => ADP,ATP (M00049)
* Pyrimidine ribonucleotide biosynthesis, UMP => UDP/UTP,CDP/CTP (M00052)
* C1-unit interconversion, eukaryotes (M00141)
* Glutathione biosynthesis, glutamate => glutathione (M00118)
* Coenzyme A biosynthesis, pantothenate => CoA (M00120)
* Tetrahydrobiopterin biosynthesis, GTP => BH4 (M00842)
* Lipoic acid biosynthesis, eukaryotes, octanoyl-ACP => dihydrolipoyl-H (M00882)
* Lipoic acid biosynthesis, animals and bacteria, octanoyl-ACP => dihydrolipoyl-H => dihydrolipoyl-E2 (M00883)
* Molybdenum cofactor biosynthesis, GTP => molybdenum cofactor (M00880)
* NAD biosynthesis, tryptophan => quinolinate => NAD (M00912)
